NT5007 (franciscozorrilla/melanie_screen_GEMs): Sterol Biosynthesis
Organism: an organism or community that the file does not name
6 reactions and 3 genes.
The model file names no subsystems; reactions are grouped by the subsystem or pathway that their identifiers have in BiGG, VMH, KEGG or MetaCyc, so a group may be only a fragment of its pathway.

- ATP + R Mevalonate => ADP + H+ + R 5 Phosphomevalonate in the cytosol. Mevalonate kinase  atp (EC 2.7.1.36), encoded by NZ_WBOA01000001_1_519.
- ATP + R 5 Phosphomevalonate => ADP + R 5 Diphosphomevalonate in the cytosol. Phosphomevalonate kinase (EC 2.7.4.2), encoded by NZ_WBOA01000001_1_517.
- ATP + R 5 Diphosphomevalonate => ADP + CO2 + Isopentenyl diphosphate + Phosphate in the cytosol. Diphosphomevalonate decarboxylase (EC 4.1.1.33), encoded by NZ_WBOA01000001_1_518.
- CTP + R Mevalonate => CDP + H+ + R 5 Phosphomevalonate in the cytosol. Mevalonate kinase  ctp (EC 2.7.1.36), encoded by NZ_WBOA01000001_1_519.
- GTP + R Mevalonate => GDP + H+ + R 5 Phosphomevalonate in the cytosol. Mevalonate kinase  gtp (EC 2.7.1.36), encoded by NZ_WBOA01000001_1_519.
- UTP + R Mevalonate => H+ + UDP + R 5 Phosphomevalonate in the cytosol. Mevalonate kinase  utp (EC 2.7.1.36), encoded by NZ_WBOA01000001_1_519.

Genes: NZ_WBOA01000001_1_518, NZ_WBOA01000001_1_519, NZ_WBOA01000001_1_517